AGORA2 Acinetobacter baumannii NIPH 190: Vitamin B12 metabolism
Organism: Acinetobacter baumannii NIPH 190
13 reactions and 7 genes.

1. Cobinamide adenyltransferase, EC 2.5.1.17
   ATP + Cobinamide + H+ <=> Adenosyl cobinamide + triphosphate(5-)  (cytosol)
   MetaNetX MNXR81868

2. Adenosyl cobinamide kinase, EC 2.7.1.156
   Adenosyl cobinamide + ATP => Adenosyl cobinamide phosphate + ADP + H+  (cytosol)
   Genes: F962_RS15125
   MetaNetX MNXR81559

3. Adenosyl cobinamide phosphate guanyltransferase, EC 2.7.1.156
   Adenosyl cobinamide phosphate + GTP + H+ => Adenosine-GDP-cobinamide + Diphosphate  (cytosol)
   Genes: 1217640.3.2012_35.peg
   MetaNetX MNXR356

4. Adenosylcobalamin 5-phosphate synthase, EC 3.1.3.73
   Adenosine-GDP-cobinamide + N1-(alpha-D-ribosyl)-5,6-dimethylbenzimidazole => Adenosylcobalamin + GMP + H+  (cytosol)
   Genes: 1217640.3.2008_38.peg
   MetaNetX MNXR81563

5. Adenosyl cobinamide kinase (GTP), EC 2.7.1.156
   Adenosyl cobinamide + GTP => Adenosyl cobinamide phosphate + GDP + H+  (cytosol)
   Genes: F962_RS15125
   MetaNetX MNXR85460

6. Oxygen Independent coproporphyrinogen-III oxidase, EC 1.3.99.22
   2 S-Adenosyl-L-methionine + Coproporphyrinogen III => 2 CO2 + 2 5-Deoxyadenosine + 2 L-methionine + Protoporphyrinogen IX  (cytosol)
   MetaNetX MNXR1273

7. protoporphyrinogen oxidase (anaerobic), EC 1.3.3.4
   3 Fumarate + Protoporphyrinogen IX => Protoporphyrin + 3 Succinate  (cytosol)
   MetaNetX MNXR69778

8. cob(I)yrinic acid a,c-diamide adenosyltransferase, EC 2.5.1.17
   ATP + Cob(I)yrinate a,c diamide + H+ => Adenosyl cobyrinate diamide + triphosphate(5-)  (cytosol)
   Genes: 1217640.3.581_30.peg
   MetaNetX MNXR82082

9. alpha-ribazole 5-phosphate phosphatase, EC 3.1.3.-
   N1-(5-Phospho-alpha-D-ribosyl)-5,6-dimethylbenzimidazole + H2O => phosphate + N1-(alpha-D-ribosyl)-5,6-dimethylbenzimidazole  (cytosol)
   Genes: F962_RS15115
   MetaNetX MNXR4671

10. S adenosyl L methionine uroporphyrinogen III C methyltransferase
   S-Adenosyl-L-methionine + Uroporphyrinogen III <=> S-Adenosyl-L-homocysteine + H+ + Precorrin 1  (cytosol)
   Genes: F962_RS09080
   MetaNetX MNXR5475

11. S adenosyl L methionine precorrin 1 C methyltransferase
   S-Adenosyl-L-methionine + Precorrin 1 <=> S-Adenosyl-L-homocysteine + dihydrosirohydrochlorin  (cytosol)
   Genes: F962_RS09080
   MetaNetX MNXR6043

12. sirohydrochlorin dehydrogenase (NAD), EC 1.3.1.76, 2.1.1.107
   dihydrosirohydrochlorin + NAD+ => H+ + NADH + sirohydrochlorin  (cytosol)
   Genes: 1217640.3.738_1_2.peg or 1217640.3.738_1_2.peg
   MetaNetX MNXR69898

13. sirohydrochlorin ferrochelatase, EC 2.1.1.107, 1.3.1.76, 4.99.1.4
   Fe2+ + sirohydrochlorin => 3 H+ + Siroheme  (cytosol)
   Genes: F962_RS09080
   MetaNetX MNXR69900